Cysteine Metabolism in Ralstonia pseudosolanacearum GMI1000
Subsystem of Draft network merged draft, a genome-scale metabolic model of Ralstonia pseudosolanacearum GMI1000. It holds 13 reactions.
The model file names no subsystems; reactions are grouped by the subsystem or pathway that their identifiers have in BiGG, VMH, KEGG or MetaCyc, so a group may be only a fragment of its pathway.

reaction | equation | compartment | EC | gene rule | PMID
3SALATAi: 3-sulfino-alanine transaminase (irreversible) | 3-Sulfino-L-alanine + H+ + 2-Oxoglutarate => L-Glutamate + 3-Sulfinopyruvate | cytosol | 2.6.1.1 | - | -
LCYSTAT: L-Cysteate:2-oxoglutarate aminotransferase | L-Cysteate + 2-Oxoglutarate <=> 3-Sulfopyruvate + L-Glutamate | cytosol | 2.6.1.1 | - | -
CYSLYSL: L-Cystine Lysteine-lyase (deaminating) | Lcystin + H2O => Thiocysteine + Ammonium + Pyruvate | cytosol | 4.4.1.1, 4.4.1.8, 4.4.1. | - | -
AMPTASECG: Alanyl aminopeptidase (cys-gly) | Cys Gly C5H10N2O3S + H2O => Glycine + L-Cysteine | cytosol | 3.4.11.1, 3.4.11.2, 3.4.11.23 | - | -
AHSERL4: Cysteine synthase  Thiosulfate | O-Acetyl-L-serine + Thiosulfate + Reduced thioredoxin <=> Oxidized thioredoxin + H+ + L-Cysteine + Sulfite + Acetate | cytosol | 2.5.1.47, 2.5.1.49, 4.2.99.8 | - | -
CYSDS: Cysteine Desulfhydrase | L-Cysteine + H2O => Hydrogen sulfide + Ammonium + Pyruvate | cytosol | 4.4.1.1, 4.4.1.28, 4.4.1.8 | - | -
SULR: Sulfite reductase (NADPH2) | 3 NADP+ + Hydrogen sulfide + 3 H2O <=> 5 H+ + Sulfite + 3 NADPH | cytosol | 1.8.1.2 | - | -
SADT2: Sulfate adenyltransferase | ATP C10H12N5O13P3 + Sulfate + GTP C10H12N5O14P3 + H2O => Adenosine 5'-phosphosulfate + Diphosphate + Phosphate + GDP C10H12N5O11P2 | cytosol | 2.7.7.4 | - | -
ADSK: Adenylyl-sulfate kinase | Adenosine 5'-phosphosulfate + ATP C10H12N5O13P3 => ADP C10H12N5O10P2 + H+ + 3'-Phosphoadenylyl sulfate | cytosol | 2.7.1.25 | - | -
PAPSR2: Phosphoadenylyl-sulfate reductase (glutaredoxin) | Glutaredoxin (reduced) + 3'-Phosphoadenylyl sulfate => 2 H+ + Sulfite + Adenosine 3',5'-bisphosphate + Glutaredoxin (oxidized) | cytosol | 1.8.4.8 | - | -
MCPST: 3-mercaptopyruvate sulfurtransferase | Hydrogen cyanide + Mercaptopyruvate => H+ + Thiocyanate + Pyruvate | cytosol | 2.8.1.2 | - | -
SERAT: Serine O-acetyltransferase | Acetyl-CoA + L-Serine <=> O-Acetyl-L-serine + CoA | cytosol | 2.3.1.30 | - | -
CYSDDS: D-cysteine desulfhydrase | D-Cysteine + H2O => Hydrogen sulfide + Ammonium + Pyruvate | cytosol | 4.4.1.15 | - | -